One subsystem of 872328.3 (emmamglass/ProbioticsAndWomensHealth), a genome-scale metabolic model of Lactobacillus hominis DSM 23910 = CRBIP 24.179: 4 reactions and 5 genes.
The model file names no subsystems; reactions are grouped by the subsystem or pathway that their identifiers have in BiGG, VMH, KEGG or MetaCyc, so a group may be only a fragment of its pathway.
Gene identifiers with a prefix, such as ljo:LJ_1663, appear to be sequence matches in KEGG and can belong to other species.

1. UDP-N-acetylmuramate:L-alanine ligase (ADP-forming), EC 6.3.2.8
   UDP-MurNAc + ATP + L-Alanine -> UDP-N-acetylmuramoyl-L-alanine + ADP + Phosphate + H+  (cytosol)
   Genes: ljo:LJ_1663 or rhw:BFN03_09500

2. UDP-N-acetylmuramoyl-L-alanine:D-glutamate ligase(ADP-forming), EC 6.3.2.9
   UDP-N-acetylmuramoyl-L-alanine + ATP + D-Glutamate -> UDP-N-acetylmuramoyl-L-alanyl-D-glutamate + ADP + Phosphate + H+  (cytosol)
   Genes: lpw:LpgJCM5343_12060

3. D-Glutamine amidohydrolase, EC 3.5.1.2, 3.5.1.35, 3.5.1.38
   D-Glutamine + H2O -> D-Glutamate + NH3  (cytosol)
   Genes: ljo:LJ_0713

4. Glutamate Racemase, EC 5.1.1.3
   L-Glutamate <-> D-Glutamate  (cytosol)
   Genes: ljh:LJP_0469

Genes: ljo:LJ_1663, rhw:BFN03_09500, ljo:LJ_0713, ljh:LJP_0469, lpw:LpgJCM5343_12060

Subsystem: D-Glutamine and D-glutamate metabolism